One subsystem of AGORA2 Bacillus cereus VDM053, a genome-scale metabolic model of Bacillus cereus VDM053, version 2.01: 6 reactions and 5 genes.

reaction | equation | compartment | EC | gene rule | PMID
carbamate hydro-lyase | Cyanate + Water => Carbamate | cytosol | 4.2.1.104 | IKQ_RS28525 or WP_016130829.1 | -
carbamate hydro-lyase | Carbamate + 2 proton <=> Carbon dioxide + Ammonium | cytosol | 4.2.1.104 | IKQ_RS28525 or WP_016130829.1 | -
Cyanate C-N-lyase | Cyanate + proton + Bicarbonate <=> Carbamate + Carbon dioxide | cytosol | - | IKQ_RS28525 or WP_016130829.1 | -
NADH:hydroxylamine oxidoreductase | Water + Nicotinamide adenine dinucleotide + Ammonium <=> 2 proton + Hydroxylamine + Nicotinamide adenine dinucleotide - reduced | cytosol | - | IKQ_RS18225 or WP_033670458.1 | -
nitric oxide dioxygenase | Nicotinamide adenine dinucleotide - reduced + 2 Nitric oxide + 2 O2 => proton + Nicotinamide adenine dinucleotide + 2 Nitrate | cytosol | 1.14.12.17 | 1053249.3.1671_87.peg | -
nitric oxide dioxygenase | Nicotinamide adenine dinucleotide phosphate - reduced + 2 Nitric oxide + 2 O2 => proton + Nicotinamide adenine dinucleotide phosphate + 2 Nitrate | cytosol | 1.14.12.17 | 1053249.3.1671_87.peg | -

Genes: IKQ_RS28525, WP_016130829.1, IKQ_RS18225, WP_033670458.1, 1053249.3.1671_87.peg

Subsystem: Nitrogen metabolism